Amino Acid Metabolism in an organism or community that the file does not name
Subsystem of SRR9205633.asm1 (Gibbons-Lab/2021_microbiome_course_data), a genome-scale metabolic model of an organism or community that the file does not name. It holds 33 reactions and 23 genes.
The model file names no subsystems; reactions are grouped by the subsystem or pathway that their identifiers have in BiGG, VMH, KEGG or MetaCyc, so a group may be only a fragment of its pathway.

reaction | equation | compartment | EC | gene rule | PMID
2ACLMM: 2-Acetolactate methylmutase | (S)-2-Acetolactate -> 2-Oxo-3-hydroxyisovalerate | cytosol | - | k141_54_291 | -
KARA4: (R)-2,3-Dihydroxy-3-methylbutanoate:NADP+ oxidoreductase | (R)-2,3-Dihydroxy-3-methylbutanoate + NADP+ <-> 2-Oxo-3-hydroxyisovalerate + H+ + NADPH | cytosol | - | k141_54_291 | -
2MBALDH: 2 methylbutanal dehydrogenase acid forming | 2 methylbutyraldehyde + H2O + NAD+ <-> 2 methyl butanoic acid + 2 H+ + NADH | cytosol | - | - | -
ACLS_b: Acetolactate synthase | (S)-2-Acetolactate + Thiamine diphosphate <-> Hydroxy ethyl Thiamin diphosphate + Pyruvate | cytosol | 2.2.1.6 | k141_54_295 | -
ACSERHS: O3-Acetyl-L-serine acetate-lyase (adding hydrogen sulfide) | O-Acetyl-L-serine + Reduced thioredoxin + Thiosulfate -> Acetate + L-Cysteine + Sulfite + Oxidized thioredoxin + H+ | cytosol | - | k141_23_50 | -
ASPTA4: Aspartate transaminase | 2-Oxoglutarate + L-Cysteine -> L-Glutamate + Mercaptopyruvate | cytosol | - | k141_27_322 | -
ALAD_L: L-alanine dehydrogenase | L-Alanine + H2O + NAD+ -> H+ + NADH + Ammonium + Pyruvate | cytosol | 1.4.1.1 | k141_43_35 | -
ASAD_1: Aspartate-semialdehyde dehydrogenase | 4-Phospho-L-aspartate + NADPH + H+ <-> L-Aspartate 4-semialdehyde + NADP+ + Phosphate | cytosol | - | k141_27_187 | -
CSPMDDH: Carboxyspermidine dehydrogenase | L-Aspartate 4-semialdehyde + H+ + NADPH + Putrescine -> Carboxyspermidine + H2O + NADP+ | cytosol | 1.5.1.43 | k141_43_228 | -
CSPMDDC: Carboxynorspermidine decarboxylase | Carboxyspermidine + H+ -> CO2 + Spermidine | cytosol | 4.1.1.96 | k141_14_198 | -
CBPS_1: Carbamoyl-phosphate synthase (glutamine-hydrolysing) | 2 ATP + L-Glutamine + H2O + Bicarbonate -> 2 ADP + Carbamoyl phosphate + L-Glutamate + 2 H+ + Phosphate | cytosol | - | k141_14_96 and k141_14_97 | -
CYSGL: Cystathionine gamma-lyase | O-Acetyl-L-serine + L-Homocysteine -> Acetate + L-Cystathionine + H+ | cytosol | - | k141_43_103 | -
DDPA_1: 3-deoxy-D-arabino-heptulosonate 7-phosphate synthetase | D-Erythrose 4-phosphate + H2O + Phosphoenolpyruvate -> 2-Dehydro-3-deoxy-D-arabino-heptonate 7-phosphate + Phosphate | cytosol | - | k141_51_16 | -
HCITS: Homocitrate synthase | Acetyl-CoA + 2-Oxoglutarate + H2O + 2 H+ -> CoA + 2 Hydroxybutane 1 2 4 tricarboxylate C7H7O7 | cytosol | - | k141_19_92 or k141_19_96 | -
IPMD_1: 3-isopropylmalate dehydrogenase | 3-Carboxy-2-hydroxy-4-methylpentanoate + NAD+ -> (2S)-2-isopropyl-3-oxosuccinate + H+ + NADH | cytosol | - | k141_19_91 | -
IPMD2: (2S)-2-isopropyl-3-oxosuccinate decarboxylation (spontaneous) | (2S)-2-isopropyl-3-oxosuccinate + H+ -> 4-Methyl-2-oxopentanoate + CO2 | cytosol | - | - | -
LASP2OA: L-Aspartate 2-oxoglutarate aminotransferase | L-Arogenate + Oxaloacetate <-> L-Aspartate + Prephenate + H+ | cytosol | - | k141_14_250 | -
ARGSS2: Argininosuccinate synthase, reversible | L-Aspartate + ATP + L-Citrulline -> AMP + N(omega)-(L-Arginino)succinate + Diphosphate + H+ | cytosol | - | k141_27_262 | -
LDAPAT: LL-diaminopimelate aminotransferase | LL-2,6-Diaminoheptanedioate + 2-Oxoglutarate -> L-Glutamate + H2O + H+ + 2,3,4,5-Tetrahydrodipicolinate | cytosol | 2.6.1.83 | k141_14_86 | -
LHISO: L-Histidinol NAD oxidoreductase | L-Histidinol + NAD+ -> H+ + L-Histidinal + NADH | cytosol | - | k141_36_264 | -
LHIST: L-Histidinal NAD oxidoreductase | H2O + L-Histidinal + NAD+ -> 2 H+ + L-Histidine + NADH | cytosol | - | k141_36_264 | -
PLPS: Pyridoxal-5-phosphate synthase | Glyceraldehyde 3-phosphate + L-Glutamine + Alpha-D-Ribose 5-phosphate -> L-Glutamate + 3 H2O + H+ + Phosphate + Pyridoxal 5'-phosphate | cytosol | - | - | -
PRATPP_1: Phosphoribosyl-ATP pyrophosphatase | H2O + 1-(5-Phosphoribosyl)-ATP -> Diphosphate + 1-(5-Phosphoribosyl)-AMP + H+ | cytosol | - | k141_36_129 | -
PTAILE: 2 oxobutanoyl coa phosphotransacetylation | 2-Methylbutanoyl-CoA + Phosphate -> 2 methylbutanoyl p + CoA | cytosol | - | k141_27_222 | -
ACKILE: 2 methylbutanoyl p acyl kinase | 2 methylbutanoyl p + ADP -> 2 methyl butanoic acid + ATP | cytosol | - | k141_27_223 | -
PTALEU: Isovaleryl coa phosphotransacetylation | Isovaleryl-CoA + Phosphate -> CoA + Isovaleryl phosphate | cytosol | - | k141_27_222 | -
ACKLEU: Isovaleryl p acyl kinase | ADP + Isovaleryl phosphate -> 3 methylbutanoic acid + ATP | cytosol | - | k141_27_223 | -
PTAVAL: Isobutyryl phosphotransacetylase | Isobutyryl-CoA + Phosphate -> CoA + Isobutyryl phosphate | cytosol | - | k141_27_222 | -
ACKVAL: Isobutyryl p acyl kinase | ADP + Isobutyryl phosphate -> 2 methylpropanoic acid + ATP | cytosol | - | k141_27_223 | -
2MPAt6: 2 methylpropanoic acid transport H symport | 2 methylpropanoic acid [cytosol] + H+ [cytosol] <-> 2 methylpropanoic acid [extracellular space] + H+ [extracellular space] | several | - | - | -
SHKK_1: Shikimate kinase | ATP + Shikimate -> ADP + Shikimate 5-phosphate + H+ | cytosol | - | k141_32_70 | -
STPT1: Phosphoserine:homoserine phosphotransferase | L-Homoserine + O-Phospho-L-serine -> O-Phospho-L-homoserine + L-Serine | cytosol | - | - | -
STPT2: Threonine phosphotransferase | O-Phospho-L-serine + L-Threonine -> L-Serine + L-Threonine O-3-phosphate | cytosol | - | - | -